Galactose metabolism in Burkholderia cepacia ATCC 25416
Subsystem of KBase model GCF_001411495.1, a genome-scale metabolic model of Burkholderia cepacia ATCC 25416. It holds 4 reactions and 8 genes.
The model file names no subsystems; reactions are grouped by the subsystem or pathway that their identifiers have in BiGG, VMH, KEGG or MetaCyc, so a group may be only a fragment of its pathway.

- ATP + D-Tagatose 6-phosphate <-> ADP + H+ + D-Tagatose 1,6-biphosphate in the cytosol. ATP:D-tagatose-6-phosphate 1-phosphotransferase (EC 2.7.1.11, 2.7.1.144, 2.7.1.56), encoded by APZ15_RS32600.
- UDP-glucose <-> UDP-galactose in the cytosol. UDPglucose 4-epimerase (EC 5.1.3.2), encoded by APZ15_RS08145 and APZ15_RS28700 and APZ15_RS27190 and APZ15_RS08125 and APZ15_RS23730.
- ATP + 2-Dehydro-3-deoxy-D-galactonate <-> ADP + H+ + 2-Dehydro-3-deoxy-D-galactonate 6-phosphate in the cytosol. ATP:2-dehydro-3-deoxy-galactonokinase (EC 2.7.1.178, 2.7.1.58), encoded by APZ15_RS06645.
- 2-Dehydro-3-deoxy-D-galactonate 6-phosphate <-> Pyruvate + Glyceraldehyde3-phosphate in the cytosol. 2-dehydro-3-deoxy-D-galactonate-6-phosphate D-glyceraldehyde-3-phosphate-lyase (pyruvate-forming) (EC 4.1.2.21, 4.1.2.55), encoded by APZ15_RS06650.